FNED7-bin-9_model_KBase_model (celawson87/reverseEcology): Atrazine degradation
Organism: an organism or community that the file does not name
3 reactions and 2 genes.
The model file names no subsystems; reactions are grouped by the subsystem or pathway that their identifiers have in BiGG, VMH, KEGG or MetaCyc, so a group may be only a fragment of its pathway.

1. 4 ethylamino 2 hydroxy 6 isopropylamino 1 3 5 triazine ethylaminohydrolase, EC 3.5.99.3
   H2O + 2-Chloro-4-hydroxy-6-amino-1,3,5-triazine <-> H+ + Cl- + Ammelide  (cytosol_0)
   Genes: FNED7-bin-9.genome.CDS.1407

2. 4 Ethylamino 2 hydroxy 6 isopropylamino 1 3 5 triazine ethylaminohydrolase, EC 3.5.4.43, 3.5.99.3
   H2O + H+ + Hydroxyatrazine <-> Ethylamine + N-Isopropylammelide  (cytosol_0)
   Genes: FNED7-bin-9.genome.CDS.1407

3. biuret amidohydrolase, EC 3.5.1.84
   H2O + Biuret <-> NH3 + Allophanate  (cytosol_0)
   Genes: FNED7-bin-9.genome.CDS.1532